Organism: Mus musculus
Category: Metabolic
Propagated by homology from PW036071

Description
A triglyceride (TG, triacylglycerol, TAG, or triacylglyceride) is an ester derived from glycerol and three fatty acids. Triglycerides are the main constituents of body fat in humans and other animals, as well as vegetable fat. They are also present in the blood to enable the bidirectional transference of adipose fat and blood glucose from the liver, and are a major component of human skin oils. (Wikipedia) De novo biosynthesis of triglycerides is also known as the phosphatidic acid pathway, and it is mainly associated with the liver and adipose tissue. All membrane-localized enzymes are coloured dark green in the image. First, dihydroxyacetone phosphate (or glycerone phosphate) from glycolysis is used by the cytosolic enzyme glycerol-3-phosphate dehydrogenase [NAD(+)] to synthesize sn-glycerol 3-phosphate. Second, the mitochondrial outer membrane enzyme glycerol-3-phosphate acyltransferase esterifies an acyl-group to the sn-1 position of sn-glycerol 3-phosphate to form 1-acyl-sn-glycerol 3-phosphate (lysophosphatidic acid or LPA). The next three steps are localized to the endoplasmic reticulum membrane. The enzyme 1-acyl-sn-glycerol-3-phosphate acyltransferase converts LPA into phosphatidic acid (1,2-diacyl-sn-glycerol 3-phosphate) by esterifying an acyl-group to the sn-2 position of the glycerol backbone. Next, magnesium-dependent phosphatidate phosphatase catalyzes the conversion of phosphatidic acid into diacylglycerol. Last, the enzyme diacylglycerol O-acyltransferase synthesizes triacylglycerol from diacylglycerol and a fatty acyl-CoA.

Reactions among these elements
1. Dihydroxyacetone phosphate + NADH => Glycerol 3-phosphate + NAD; catalysed by Glycerol-3-phosphate dehydrogenase [NAD(+)], cytoplasmic (Gpd1)
2. Dihomo-γ-Linolenoyl-CoA + Glycerol 3-phosphate => Coenzyme A + LysoPA(20:3(8Z,11Z,14Z)/0:0); catalysed by Glycerol-3-phosphate acyltransferase (Gpam)
3. LysoPA(20:3(8Z,11Z,14Z)/0:0) + Docosanoyl-CoA => Coenzyme A + PA(20:3(8Z,11Z,14Z)/22:0); catalysed by 1-Acyl-sn-glycerol-3-phosphate acyltransferase (Agpat2)
4. PA(20:3(8Z,11Z,14Z)/22:0) + Water => DG(20:3(8Z,11Z,14Z)/22:0/0:0) + Phosphate; catalysed by Phosphatidate phosphatase (Lpin1)
5. DG(20:3(8Z,11Z,14Z)/22:0/0:0) + Eicosapentaenoyl-CoA => TG(20:3(8Z,11Z,14Z)/22:0/20:5(5Z,8Z,11Z,14Z,17Z)) + Coenzyme A; catalysed by Diacylglycerol O-acyltransferase

Proteins
Glycerol-3-phosphate dehydrogenase [NAD(+)], cytoplasmic (Gpd1, P13707); Glycerol-3-phosphate dehydrogenase [NAD(+)], cytoplasmic (Gpd1, Q5DTS5); Glycerol-3-phosphate acyltransferase; 1-acyl-sn-glycerol-3-phosphate acyltransferase

Genes in the diagram
Gpam, Agpat1, Lpin1, Dgat1

Metabolites
Coenzyme A; DG(20:3(8Z,11Z,14Z)/22:0/0:0); Dihomo-γ-Linolenoyl-CoA; Dihydroxyacetone phosphate; Docosanoyl-CoA; Eicosapentaenoyl-CoA; Glycerol 3-phosphate; Hydrogen Ion; LysoPA(20:3(8Z,11Z,14Z)/0:0); NAD; NADH; PA(20:3(8Z,11Z,14Z)/22:0); Phosphate; TG(20:3(8Z,11Z,14Z)/22:0/20:5(5Z,8Z,11Z,14Z,17Z)); Water

Pathway: De Novo Triacylglycerol Biosynthesis TG(20:3(8Z,11Z,14Z)/22:0/20:5(5Z,8Z,11Z,14Z,17Z)) (PW143204)